Thiamine metabolism in Gardnerella vaginalis
Subsystem of 2702.481 (emmamglass/bacterialvaginosis_interactions), a genome-scale metabolic model of Gardnerella vaginalis. It holds 7 reactions and 5 genes.
The model file names no subsystems; reactions are grouped by the subsystem or pathway that their identifiers have in BiGG, VMH, KEGG or MetaCyc, so a group may be only a fragment of its pathway.
Identifiers like gvh:HMPREF9231_0090 are KEGG genes, often of other species, which seem to stand in for this genome's matching genes.

1. Hydroxyethylthiazole Kinase (rxn31983_c), EC 2.7.1.50
   4-Methyl-5--2-hydroxyethyl-thiazole + ATP ⇌ 4-Methyl-5--2-phosphoethyl-thiazole + ADP + H+  (cytosol)
   Genes: gvh:HMPREF9231_0090

2. Hydroxymethylpyrimidine Kinase (Phosphorylating) (rxn28046_c), EC 2.7.1.49
   Toxopyrimidine + ATP ⇌ ADP + H+ + 4-Amino-5-phosphomethyl-2-methylpyrimidine  (cytosol)
   Genes: gvg:HMPREF0421_20209

3. Hydroxymethylpyrimidine Phosphokinase (rxn28109_c), EC 2.7.4.7
   4-Amino-5-phosphomethyl-2-methylpyrimidine + ATP ⇌ 4-Amino-2-methyl-5-diphosphomethylpyrimidine + ADP  (cytosol)
   Genes: gvg:HMPREF0421_20209

4. Thiamin Hydrolase (rxn32104_c), EC 3.5.99.2
   Toxopyrimidine + 4-Methyl-5--2-hydroxyethyl-thiazole → H2O + Thiamin  (cytosol)
   Genes: gvh:HMPREF9231_0569

5. Thiamine Pyrophosphokinase (rxn32226_c), EC 2.7.6.2
   ATP + Thiamin ⇌ AMP + TPP + H+  (cytosol)
   Genes: gvg:HMPREF0421_21167

6. Thiamin Diphosphate Phosphohydrolase (rxn31790_c), EC 3.6.1.15
   TPP + H2O ⇌ Phosphate + H+ + Thiamine phosphate  (cytosol)
   Genes: psuu:Psuf_007680

7. Rxnqt-4191.D (rxn33098_c), EC 3.1.3.-, 3.1.3.100, 3.1.3.2
   Thiamine phosphate + H2O → Thiamin + Phosphate + H+  (cytosol)
   Genes: psuu:Psuf_007680